Biosynthesis of nucleotide sugars - Parabacteroides johnsonii
KEGG pathway pjo01250
Organism: Parabacteroides johnsonii (Prokaryotes > Bacteria > Bacteroidota > Parabacteroides)
Projected from a reference pathway through KEGG orthologs, so not all of it need apply to this organism.
Class: Pathway map

CMP-KDO biosynthesis, ribulose-5P => CMP-KDO (module M00063, complete in this genome)
1) D-Ribulose 5-phosphate => D-Arabinose 5-phosphate. D-Arabinose 5-phosphate <=> D-Ribulose 5-phosphate (R01530, EC 5.3.1.13). Catalysed by arabinose-5-phosphate isomerase: LK449_16180.
2) D-Arabinose 5-phosphate => 3-Deoxy-D-manno-octulosonate 8-phosphate. 3-Deoxy-D-manno-octulosonate 8-phosphate + Orthophosphate <=> Phosphoenolpyruvate + D-Arabinose 5-phosphate + H2O (R03254, EC 2.5.1.55). Catalysed by 2-dehydro-3-deoxyphosphooctonate aldolase (KDO 8-P synthase): kdsA (LK449_10555).
3) 3-Deoxy-D-manno-octulosonate 8-phosphate => 3-Deoxy-D-manno-octulosonate. 3-Deoxy-D-manno-octulosonate 8-phosphate + H2O <=> 3-Deoxy-D-manno-octulosonate + Orthophosphate (R03350, EC 3.1.3.45). Catalysed by 3-deoxy-D-manno-octulosonate 8-phosphate phosphatase (KDO 8-P phosphatase): LK449_04035.
4) 3-Deoxy-D-manno-octulosonate => CMP-3-deoxy-D-manno-octulosonate. CTP + 3-Deoxy-D-manno-octulosonate <=> Diphosphate + CMP-3-deoxy-D-manno-octulosonate (R03351, EC 2.7.7.38). Catalysed by 3-deoxy-manno-octulosonate cytidylyltransferase (CMP-KDO synthetase): kdsB (LK449_10690).

dTDP-L-Rha biosynthesis, Glc-1P => dTDP-L-Rha (module M00793, complete in this genome)
1) D-Glucose 1-phosphate => dTDP-glucose. dTTP + D-Glucose 1-phosphate <=> Diphosphate + dTDP-glucose (R02328, EC 2.7.7.24). Catalysed by glucose-1-phosphate thymidylyltransferase: rfbA (LK449_04195).
2) dTDP-glucose => dTDP-4-oxo-6-deoxy-D-glucose. dTDP-glucose <=> dTDP-4-oxo-6-deoxy-D-glucose + H2O (R06513, EC 4.2.1.46). Catalysed by dTDP-glucose 4,6-dehydratase: rfbB (LK449_04710).
3) dTDP-4-oxo-6-deoxy-D-glucose <=> dTDP-4-dehydro-beta-L-rhamnose (R06514, EC 5.1.3.13). Catalysed by dTDP-4-dehydrorhamnose 3,5-epimerase: rfbC (LK449_04705).
4) dTDP-4-dehydro-beta-L-rhamnose => dTDP-L-rhamnose. dTDP-L-rhamnose + NADP+ <=> dTDP-4-dehydro-beta-L-rhamnose + NADPH + H+ (R02777, EC 1.1.1.133). Catalysed by dTDP-4-dehydrorhamnose reductase: rfbD (LK449_14425), rfbD (LK449_15465).

UDP-L-FucNAc biosynthesis, UDP-GlcNAc => UDP-L-FucNAc (module M00923, complete in this genome)
1) UDP-N-acetyl-alpha-D-glucosamine => UDP-2-acetamido-2,6-dideoxy-beta-L-arabino-hexos-4-ulose. UDP-N-acetyl-alpha-D-glucosamine <=> UDP-2-acetamido-2,6-dideoxy-beta-L-arabino-hexos-4-ulose + H2O (R09697, EC 4.2.1.115). Catalysed by UDP-N-acetylglucosamine 4,6-dehydratase: LK449_12385.
2) UDP-2-acetamido-2,6-dideoxy-beta-L-arabino-hexos-4-ulose <=> UDP-2-acetamido-2,6-dideoxy-beta-L-lyxo-4-hexulose (R12553, EC 1.1.1.367). Catalysed by UDP-2-acetamido-2,6-beta-L-arabino-hexul-4-ose reductase: LK449_12390.
3) UDP-2-acetamido-2,6-dideoxy-beta-L-lyxo-4-hexulose => UDP-2-acetamido-2,6-dideoxy-beta-L-talose. UDP-2-acetamido-2,6-dideoxy-beta-L-lyxo-4-hexulose + NADPH + H+ <=> UDP-2-acetamido-2,6-dideoxy-beta-L-talose + NADP+ (R12552, EC 1.1.1.367). Catalysed by UDP-2-acetamido-2,6-beta-L-arabino-hexul-4-ose reductase: LK449_12390.
4) UDP-2-acetamido-2,6-dideoxy-beta-L-talose <=> UDP-N-acetyl-beta-L-fucosamine (R10676, EC 5.1.3.28). Catalysed by UDP-N-acetyl-L-fucosamine synthase: LK449_12400.

UDP-GalNAcA biosynthesis, UDP-GlcNAc => UDP-GalNAcA (module M01036, complete in this genome)
1) UDP-N-acetyl-alpha-D-glucosamine => UDP-N-acetyl-2-amino-2-deoxy-D-glucuronate. UDP-N-acetyl-alpha-D-glucosamine + 2 NAD+ + H2O <=> UDP-N-acetyl-2-amino-2-deoxy-D-glucuronate + 2 NADH + 2 H+ (R00421, EC 1.1.1.136). Catalysed by UDP-N-acetyl-D-glucosamine/UDP-N-acetyl-D-galactosamine dehydrogenase: LK449_01575, LK449_17355.
2) UDP-N-acetyl-2-amino-2-deoxy-D-glucuronate <=> UDP-N-acetyl-D-galactosaminuronic acid (R08706, EC 5.1.3.45). Catalysed by UDP-N-acetylglucosamine/UDP-N-acetyl-alpha-D-glucosaminouronate 4-epimerase: LK449_01510.
3) From the substrate of step 1: UDP-N-acetyl-alpha-D-glucosamine <=> UDP-N-acetyl-D-galactosamine (R00418, EC 5.1.3.7). Catalysed by UDP-N-acetylglucosamine/UDP-N-acetyl-alpha-D-glucosaminouronate 4-epimerase: LK449_01510.
4) UDP-N-acetyl-D-galactosamine => UDP-N-acetyl-D-galactosaminuronic acid. UDP-N-acetyl-D-galactosamine + 2 NAD+ + H2O <=> UDP-N-acetyl-D-galactosaminuronic acid + 2 NADH + 2 H+ (R06894, EC 1.1.1.-). Catalysed by UDP-N-acetyl-D-glucosamine/UDP-N-acetyl-D-galactosamine dehydrogenase: LK449_01575, LK449_17355.

GDP-Man biosynthesis, Fru-6P => GDP-Man (module M01000, complete in this genome)
1) D-Fructose 6-phosphate <=> D-Mannose 6-phosphate. D-Mannose 6-phosphate <=> D-Fructose 6-phosphate (R00772, EC 5.3.1.8). Catalysed by mannose-6-phosphate isomerase: LK449_09710.
2) D-Mannose 6-phosphate <=> D-Mannose 1-phosphate (R01818, EC 5.4.2.8). Catalysed by phosphomannomutase: glmM (LK449_04890).
3) D-Mannose 1-phosphate => GDP-mannose. GTP + D-Mannose 1-phosphate <=> Diphosphate + GDP-mannose (R00885, EC 2.7.7.13). Catalysed by mannose-1-phosphate guanylyltransferase: LK449_15305.

GDP-L-Fuc biosynthesis, GDP-Man => GDP-L-Fuc (module M01016, complete in this genome)
1) GDP-mannose => GDP-4-dehydro-6-deoxy-D-mannose. GDP-mannose <=> GDP-4-dehydro-6-deoxy-D-mannose + H2O (R00888, EC 4.2.1.47). Catalysed by GDPmannose 4,6-dehydratase: gmd (LK449_04205).
2) GDP-4-dehydro-6-deoxy-D-mannose => GDP-L-fucose. GDP-L-fucose + NADP+ <=> GDP-4-dehydro-6-deoxy-D-mannose + NADPH + H+ (R05692, EC 1.1.1.271). Catalysed by GDP-L-fucose synthase: LK449_04200.

UDP-ManNAcA biosynthesis, UDP-GlcNAc => UDP-ManNAcA (module M01014, complete in this genome)
1) UDP-N-acetyl-alpha-D-glucosamine <=> UDP-N-acetyl-D-mannosamine (R00420, EC 5.1.3.14). Catalysed by UDP-N-acetylglucosamine 2-epimerase (non-hydrolysing): wecB (LK449_10445).
2) UDP-N-acetyl-D-mannosamine => UDP-N-acetyl-D-mannosaminouronate. UDP-N-acetyl-D-mannosamine + 2 NAD+ + H2O <=> UDP-N-acetyl-D-mannosaminouronate + 2 NADH + 2 H+ (R03317, EC 1.1.1.336). Catalysed by UDP-N-acetyl-D-mannosaminuronic acid dehydrogenase: wecC (LK449_10390).

GDP-L-Fuc biosynthesis, L-Fuc => GDP-L-Fuc (module M01001, complete in this genome)
1) L-Fucose => L-Fucose 1-phosphate. ATP + L-Fucose <=> ADP + L-Fucose 1-phosphate (R03161, EC 2.7.1.52). Catalysed by fucokinase / fucose-1-phosphate guanylyltransferase: fkp (LK449_10460).
2) L-Fucose 1-phosphate => GDP-L-fucose. GTP + L-Fucose 1-phosphate <=> Diphosphate + GDP-L-fucose (R01951, EC 2.7.7.30). Catalysed by fucokinase / fucose-1-phosphate guanylyltransferase: fkp.

UDP-ManNAc3NAcA biosynthesis, UDP-GlcNAc => UDP-ManNAc3NAcA (module M01035, partly present)
1) UDP-N-acetyl-alpha-D-glucosamine => UDP-N-acetyl-2-amino-2-deoxy-D-glucuronate. Reaction R00421 (LK449_01575, LK449_17355), as in step 1 of module M01036.
2) UDP-N-acetyl-2-amino-2-deoxy-D-glucuronate => UDP-2-acetamido-2-deoxy-alpha-D-ribo-hex-3-uluronate. UDP-N-acetyl-2-amino-2-deoxy-D-glucuronate + NAD+ <=> UDP-2-acetamido-2-deoxy-alpha-D-ribo-hex-3-uluronate + NADH + H+ (R10140, EC 1.1.1.335). Catalysed by UDP-N-acetyl-2-amino-2-deoxyglucuronate dehydrogenase: LK449_17465.
3) UDP-2-acetamido-2-deoxy-alpha-D-ribo-hex-3-uluronate => UDP-2-acetamido-3-amino-2,3-dideoxy-alpha-D-glucuronate. UDP-2-acetamido-2-deoxy-alpha-D-ribo-hex-3-uluronate + L-Glutamate <=> UDP-2-acetamido-3-amino-2,3-dideoxy-alpha-D-glucuronate + 2-Oxoglutarate (R10141, EC 2.6.1.98). Catalysed by UDP-2-acetamido-2-deoxy-ribo-hexuluronate aminotransferase: LK449_17460.
4) UDP-2-acetamido-3-amino-2,3-dideoxy-alpha-D-glucuronate => UDP-2,3-diacetamido-2,3-dideoxy-alpha-D-glucuronate. Acetyl-CoA + UDP-2-acetamido-3-amino-2,3-dideoxy-alpha-D-glucuronate <=> CoA + UDP-2,3-diacetamido-2,3-dideoxy-alpha-D-glucuronate (R10100, EC 2.3.1.201). Catalysed by UDP-2-acetamido-3-amino-2,3-dideoxy-glucuronate N-acetyltransferase: LK449_13720.
5) UDP-2,3-diacetamido-2,3-dideoxy-alpha-D-glucuronate => UDP-2,3-diacetamido-2,3-dideoxy-alpha-D-mannuronate. Reaction R09600. No gene is listed for this step.

UDP-Glc biosynthesis, Glc => UDP-Glc (module M00549, partly present)
1) alpha-D-Glucose => alpha-D-Glucose 6-phosphate. ATP + alpha-D-Glucose <=> ADP + alpha-D-Glucose 6-phosphate (R01786, EC 2.7.1.2). Catalysed by glucokinase: LK449_00705.
2) alpha-D-Glucose 6-phosphate => D-Glucose 1-phosphate. D-Glucose 1-phosphate <=> alpha-D-Glucose 6-phosphate (R00959, EC 5.4.2.2). Catalysed by phosphoglucomutase: LK449_02820.
3) D-Glucose 1-phosphate => UDP-glucose. Reaction R00289. No gene is listed for this step.

UDP-Xyl/L-Ara biosynthesis, UDP-Glc => UDP-Xyl => UDP-L-Ala (module M00997, partly present)
1) UDP-glucose => UDP-glucuronate. UDP-glucose + H2O + 2 NAD+ <=> UDP-glucuronate + 2 NADH + 2 H+ (R00286, EC 1.1.1.22). Catalysed by UDPglucose 6-dehydrogenase: LK449_12320, LK449_17595.
2) UDP-glucuronate => UDP-D-xylose. UDP-glucuronate <=> UDP-D-xylose + CO2 (R01384, EC 4.1.1.35). Catalysed by UDP-glucuronate decarboxylase: LK449_07825.
3) UDP-D-xylose <=> UDP-L-arabinose. Reaction R01473. No gene is listed for this step.

Further reactions
  UDP-N-acetyl-alpha-D-glucosamine => UDP-N-acetyl-3-(1-carboxyvinyl)-D-glucosamine. Phosphoenolpyruvate + UDP-N-acetyl-alpha-D-glucosamine <=> UDP-N-acetyl-3-(1-carboxyvinyl)-D-glucosamine + Orthophosphate (R00660, EC 2.5.1.7). Catalysed by UDP-N-acetylglucosamine 1-carboxyvinyltransferase: murA (LK449_11215).
  UDP-N-acetyl-3-(1-carboxyvinyl)-D-glucosamine => UDP-N-acetylmuramate. UDP-N-acetylmuramate + NAD+ <=> UDP-N-acetyl-3-(1-carboxyvinyl)-D-glucosamine + NADH + H+ (R03191, EC 1.3.1.98). Catalysed by UDP-N-acetylmuramate dehydrogenase: murB (LK449_04670).
  UDP-N-acetyl-3-(1-carboxyvinyl)-D-glucosamine => UDP-N-acetylmuramate. UDP-N-acetylmuramate + NADP+ <=> UDP-N-acetyl-3-(1-carboxyvinyl)-D-glucosamine + NADPH + H+ (R03192, EC 1.3.1.98). Catalysed by UDP-N-acetylmuramate dehydrogenase: murB.
  alpha-D-Galactose => alpha-D-Galactose 1-phosphate. ATP + alpha-D-Galactose <=> ADP + alpha-D-Galactose 1-phosphate (R01092, EC 2.7.1.6). Catalysed by galactokinase: galK (LK449_05020).
  UDP-glucose <=> UDP-alpha-D-galactose (R00291, EC 5.1.3.2). Catalysed by UDP-glucose 4-epimerase: galE (LK449_11010).
  alpha-D-Glucose 6-phosphate <=> D-Fructose 6-phosphate (R13199, EC 5.3.1.9). Catalysed by glucose-6-phosphate isomerase: LK449_09955.
  D-Fructose => D-Fructose 6-phosphate. ATP + D-Fructose <=> ADP + D-Fructose 6-phosphate (R00760, EC 2.7.1.4). Catalysed by fructokinase: LK449_10180, LK449_15350, LK449_16185.

Modules complete in this genome
  CMP-KDO biosynthesis, ribulose-5P => CMP-KDO (M00063)
  dTDP-L-Rha biosynthesis, Glc-1P => dTDP-L-Rha (M00793)
  UDP-L-FucNAc biosynthesis, UDP-GlcNAc => UDP-L-FucNAc (M00923)
  GDP-L-Fuc biosynthesis, GDP-Man => GDP-L-Fuc (M01016)
  UDP-GalNAcA biosynthesis, UDP-GlcNAc => UDP-GalNAcA (M01036)
  UDP-ManNAcA biosynthesis, UDP-GlcNAc => UDP-ManNAcA (M01014)
  GDP-L-Fuc biosynthesis, L-Fuc => GDP-L-Fuc (M01001)
  GDP-Man biosynthesis, Fru-6P => GDP-Man (M01000)
